A KEGG organism pathway
Organism: Sphingorhabdus sp. SMR4y (Prokaryotes > Bacteria > Alphaproteobacteria > Sphingorhabdus)
Projected from a reference pathway through KEGG orthologs, so not all of it need apply to this organism.

Reaction sequence 1:
Step 1: Pyruvate => (S)-2-Acetolactate. (S)-2-Acetolactate + CO2 <=> 2 Pyruvate (R00226, EC 2.2.1.6). Catalysed by acetolactate synthase I/II/III large subunit: alsS (SPHFLASMR4Y_00011), ilvI (SPHFLASMR4Y_00911), ilvB (SPHFLASMR4Y_02970), ilvI (SPHFLASMR4Y_03061); acetolactate synthase I/III small subunit: ilvH (SPHFLASMR4Y_00912).
Step 2: (S)-2-Acetolactate <=> 3-Hydroxy-3-methyl-2-oxobutanoic acid (R05071, EC 1.1.1.86). Catalysed by ketol-acid reductoisomerase: ilvC (SPHFLASMR4Y_00913).
Step 3: 3-Hydroxy-3-methyl-2-oxobutanoic acid => (R)-2,3-Dihydroxy-3-methylbutanoate. (R)-2,3-Dihydroxy-3-methylbutanoate + NADP+ <=> 3-Hydroxy-3-methyl-2-oxobutanoic acid + NADPH + H+ (R04440, EC 1.1.1.86). Catalysed by ketol-acid reductoisomerase: ilvC.
Alternative to steps 2-3: (S)-2-Acetolactate => (R)-2,3-Dihydroxy-3-methylbutanoate. (R)-2,3-Dihydroxy-3-methylbutanoate + NADP+ <=> (S)-2-Acetolactate + NADPH + H+ (R04439, EC 1.1.1.86). Catalysed by ketol-acid reductoisomerase: ilvC.
Step 4: (R)-2,3-Dihydroxy-3-methylbutanoate => 3-Methyl-2-oxobutanoic acid. (R)-2,3-Dihydroxy-3-methylbutanoate <=> 3-Methyl-2-oxobutanoic acid + H2O (R04441, EC 4.2.1.9). Catalysed by dihydroxy-acid dehydratase: ilvD (SPHFLASMR4Y_00840).
Step 5: 3-Methyl-2-oxobutanoic acid <=> L-Valine. L-Valine + 2-Oxoglutarate <=> 3-Methyl-2-oxobutanoic acid + L-Glutamate (R01214, EC 2.6.1.42). Catalysed by branched-chain amino acid aminotransferase: ilvE (SPHFLASMR4Y_02897).
Step 6: New starting compound: 2-Oxobutanoate => (S)-2-Aceto-2-hydroxybutanoate. Pyruvate + 2-Oxobutanoate <=> (S)-2-Aceto-2-hydroxybutanoate + CO2 (R08648, EC 2.2.1.6). Catalysed by acetolactate synthase I/II/III large subunit: alsS, ilvI, ilvB; acetolactate synthase I/III small subunit: ilvH.
Step 7: (S)-2-Aceto-2-hydroxybutanoate <=> (R)-3-Hydroxy-3-methyl-2-oxopentanoate (R05069, EC 1.1.1.86). Catalysed by ketol-acid reductoisomerase: ilvC.
Step 8: (R)-3-Hydroxy-3-methyl-2-oxopentanoate => (R)-2,3-Dihydroxy-3-methylpentanoate. (R)-2,3-Dihydroxy-3-methylpentanoate + NADP+ <=> (R)-3-Hydroxy-3-methyl-2-oxopentanoate + NADPH + H+ (R05068, EC 1.1.1.86). Catalysed by ketol-acid reductoisomerase: ilvC.
Step 9: (R)-2,3-Dihydroxy-3-methylpentanoate => (S)-3-Methyl-2-oxopentanoic acid. (R)-2,3-Dihydroxy-3-methylpentanoate <=> (S)-3-Methyl-2-oxopentanoic acid + H2O (R05070, EC 4.2.1.9). Catalysed by dihydroxy-acid dehydratase: ilvD.
Step 10: (S)-3-Methyl-2-oxopentanoic acid <=> L-Isoleucine. L-Isoleucine + 2-Oxoglutarate <=> (S)-3-Methyl-2-oxopentanoic acid + L-Glutamate (R02199, EC 2.6.1.42). Catalysed by branched-chain amino acid aminotransferase: ilvE.

Reaction sequence 2:
Step 1: L-Aspartate => 4-Phospho-L-aspartate. ATP + L-Aspartate <=> ADP + 4-Phospho-L-aspartate (R00480, EC 2.7.2.4). Catalysed by aspartate kinase: lysC (SPHFLASMR4Y_02525).
Step 2: 4-Phospho-L-aspartate => L-Aspartate 4-semialdehyde. L-Aspartate 4-semialdehyde + Orthophosphate + NADP+ <=> 4-Phospho-L-aspartate + NADPH + H+ (R02291, EC 1.2.1.11). Catalysed by aspartate-semialdehyde dehydrogenase: asd2 (SPHFLASMR4Y_00858).
Step 3: L-Aspartate 4-semialdehyde => (2S,4S)-4-Hydroxy-2,3,4,5-tetrahydrodipicolinate. L-Aspartate 4-semialdehyde + Pyruvate <=> (2S,4S)-4-Hydroxy-2,3,4,5-tetrahydrodipicolinate + H2O (R10147, EC 4.3.3.7). Catalysed by 4-hydroxy-tetrahydrodipicolinate synthase: dapA (SPHFLASMR4Y_01314).
Step 4: (2S,4S)-4-Hydroxy-2,3,4,5-tetrahydrodipicolinate => 2,3,4,5-Tetrahydrodipicolinate. 2,3,4,5-Tetrahydrodipicolinate + NAD+ + H2O <=> (2S,4S)-4-Hydroxy-2,3,4,5-tetrahydrodipicolinate + NADH + H+ (R04198, EC 1.17.1.8). Catalysed by 4-hydroxy-tetrahydrodipicolinate reductase: dapB (SPHFLASMR4Y_02733). Alternatively: 2,3,4,5-Tetrahydrodipicolinate + NADP+ + H2O <=> (2S,4S)-4-Hydroxy-2,3,4,5-tetrahydrodipicolinate + NADPH + H+ (R04199, EC 1.17.1.8). Catalysed by 4-hydroxy-tetrahydrodipicolinate reductase: dapB.
Step 5: 2,3,4,5-Tetrahydrodipicolinate => N-Succinyl-2-L-amino-6-oxoheptanedioate. Succinyl-CoA + 2,3,4,5-Tetrahydrodipicolinate + H2O <=> CoA + N-Succinyl-2-L-amino-6-oxoheptanedioate (R04365, EC 2.3.1.117). Catalysed by 2,3,4,5-tetrahydropyridine-2,6-dicarboxylate N-succinyltransferase: dapD (SPHFLASMR4Y_02208).
Step 6: N-Succinyl-2-L-amino-6-oxoheptanedioate => N-Succinyl-LL-2,6-diaminoheptanedioate. N-Succinyl-LL-2,6-diaminoheptanedioate + 2-Oxoglutarate <=> N-Succinyl-2-L-amino-6-oxoheptanedioate + L-Glutamate (R04475, EC 2.6.1.17). Catalysed by acetylornithine/N-succinyldiaminopimelate aminotransferase: astC (SPHFLASMR4Y_00730).
Step 7: N-Succinyl-LL-2,6-diaminoheptanedioate => LL-2,6-Diaminoheptanedioate. N-Succinyl-LL-2,6-diaminoheptanedioate + H2O <=> Succinate + LL-2,6-Diaminoheptanedioate (R02734, EC 3.5.1.18). Catalysed by succinyl-diaminopimelate desuccinylase: dapE (SPHFLASMR4Y_02501).
Step 8: LL-2,6-Diaminoheptanedioate <=> meso-2,6-Diaminoheptanedioate (R02735, EC 5.1.1.7). Catalysed by diaminopimelate epimerase: dapF (SPHFLASMR4Y_00866).
Step 9: meso-2,6-Diaminoheptanedioate => L-Lysine. meso-2,6-Diaminoheptanedioate <=> L-Lysine + CO2 (R00451, EC 4.1.1.20). Catalysed by diaminopimelate decarboxylase: btrK (SPHFLASMR4Y_00988), lysA (SPHFLASMR4Y_02764).

Reaction sequence 3:
Step 1: 5-Phospho-alpha-D-ribose 1-diphosphate => 1-(5-Phospho-D-ribosyl)-ATP. 1-(5-Phospho-D-ribosyl)-ATP + Diphosphate <=> ATP + 5-Phospho-alpha-D-ribose 1-diphosphate (R01071, EC 2.4.2.17). Catalysed by ATP phosphoribosyltransferase: hisG (SPHFLASMR4Y_00030); ATP phosphoribosyltransferase regulatory subunit: hisZ (SPHFLASMR4Y_02064).
Step 2: 1-(5-Phospho-D-ribosyl)-ATP => Phosphoribosyl-AMP. 1-(5-Phospho-D-ribosyl)-ATP + H2O <=> Phosphoribosyl-AMP + Diphosphate (R04035, EC 3.6.1.31). Catalysed by phosphoribosyl-ATP pyrophosphohydrolase: hisE (SPHFLASMR4Y_03091).
Step 3: Phosphoribosyl-AMP => 5-(5-Phospho-D-ribosylaminoformimino)-1-(5-phosphoribosyl)-imidazole-4-carboxamide. Phosphoribosyl-AMP + H2O <=> 5-(5-Phospho-D-ribosylaminoformimino)-1-(5-phosphoribosyl)-imidazole-4-carboxamide (R04037, EC 3.5.4.19). Catalysed by phosphoribosyl-AMP cyclohydrolase: hisI (SPHFLASMR4Y_01228).
Step 4: 5-(5-Phospho-D-ribosylaminoformimino)-1-(5-phosphoribosyl)-imidazole-4-carboxamide <=> N-(5'-Phospho-D-1'-ribulosylformimino)-5-amino-1-(5''-phospho-D-ribosyl)-4-imidazolecarboxamide (R04640, EC 5.3.1.16). Catalysed by phosphoribosylformimino-5-aminoimidazole carboxamide ribotide isomerase: hisA (SPHFLASMR4Y_03088).
Step 5: N-(5'-Phospho-D-1'-ribulosylformimino)-5-amino-1-(5''-phospho-D-ribosyl)-4-imidazolecarboxamide => D-erythro-1-(Imidazol-4-yl)glycerol 3-phosphate. N-(5'-Phospho-D-1'-ribulosylformimino)-5-amino-1-(5''-phospho-D-ribosyl)-4-imidazolecarboxamide + L-Glutamine <=> D-erythro-1-(Imidazol-4-yl)glycerol 3-phosphate + 1-(5'-Phosphoribosyl)-5-amino-4-imidazolecarboxamide + L-Glutamate (R04558, EC 4.3.2.10). Catalysed by imidazole glycerol-phosphate synthase subunit HisF: hisF (SPHFLASMR4Y_03089); imidazole glycerol-phosphate synthase subunit HisH: hisH (SPHFLASMR4Y_03087).
Step 6: D-erythro-1-(Imidazol-4-yl)glycerol 3-phosphate => 3-(Imidazol-4-yl)-2-oxopropyl phosphate. D-erythro-1-(Imidazol-4-yl)glycerol 3-phosphate <=> 3-(Imidazol-4-yl)-2-oxopropyl phosphate + H2O (R03457, EC 4.2.1.19). Catalysed by imidazoleglycerol-phosphate dehydratase: hisB (SPHFLASMR4Y_03086).
Step 7: 3-(Imidazol-4-yl)-2-oxopropyl phosphate => L-Histidinol phosphate. L-Histidinol phosphate + 2-Oxoglutarate <=> 3-(Imidazol-4-yl)-2-oxopropyl phosphate + L-Glutamate (R03243, EC 2.6.1.9). Catalysed by histidinol-phosphate aminotransferase: pat (SPHFLASMR4Y_02397).
Step 8: L-Histidinol phosphate => L-Histidinol. L-Histidinol phosphate + H2O <=> L-Histidinol + Orthophosphate (R03013, EC 3.1.3.15). Catalysed by histidinol-phosphatase: hisN (SPHFLASMR4Y_02407).
Step 9: L-Histidinol => L-Histidinal. L-Histidinol + NAD+ <=> L-Histidinal + NADH + H+ (R03012, EC 1.1.1.23). Catalysed by histidinol dehydrogenase: hisD (SPHFLASMR4Y_00031).
Step 10: L-Histidinal => L-Histidine. L-Histidinal + H2O + NAD+ <=> L-Histidine + NADH + H+ (R01163, EC 1.1.1.23). Catalysed by histidinol dehydrogenase: hisD.

Reaction sequence 4:
Step 1: Phosphoenolpyruvate + D-Erythrose 4-phosphate => 2-Dehydro-3-deoxy-D-arabino-heptonate 7-phosphate. Phosphoenolpyruvate + D-Erythrose 4-phosphate + H2O <=> 2-Dehydro-3-deoxy-D-arabino-heptonate 7-phosphate + Orthophosphate (R01826, EC 2.5.1.54). Catalysed by 3-deoxy-7-phosphoheptulonate synthase: aroH (SPHFLASMR4Y_03007).
Step 2: 2-Dehydro-3-deoxy-D-arabino-heptonate 7-phosphate => 3-Dehydroquinate. 2-Dehydro-3-deoxy-D-arabino-heptonate 7-phosphate <=> 3-Dehydroquinate + Orthophosphate (R03083, EC 4.2.3.4). Catalysed by 3-dehydroquinate synthase: aroB (SPHFLASMR4Y_00191).
Step 3: 3-Dehydroquinate => 3-Dehydroshikimate. 3-Dehydroquinate <=> 3-Dehydroshikimate + H2O (R03084, EC 4.2.1.10). Catalysed by 3-dehydroquinate dehydratase II: aroQ (SPHFLASMR4Y_02643).
Step 4: 3-Dehydroshikimate => Shikimate. Shikimate + NADP+ <=> 3-Dehydroshikimate + NADPH + H+ (R02413, EC 1.1.1.25). Catalysed by shikimate dehydrogenase: aroE (SPHFLASMR4Y_02294).
Step 5: Shikimate => Shikimate 3-phosphate. ATP + Shikimate <=> ADP + Shikimate 3-phosphate (R02412, EC 2.7.1.71). Catalysed by shikimate kinase: aroK (SPHFLASMR4Y_00192).
Step 6: Shikimate 3-phosphate => 5-O-(1-Carboxyvinyl)-3-phosphoshikimate. Phosphoenolpyruvate + Shikimate 3-phosphate <=> Orthophosphate + 5-O-(1-Carboxyvinyl)-3-phosphoshikimate (R03460, EC 2.5.1.19). Catalysed by 3-phosphoshikimate 1-carboxyvinyltransferase: aroA (SPHFLASMR4Y_03256).
Step 7: 5-O-(1-Carboxyvinyl)-3-phosphoshikimate => Chorismate. 5-O-(1-Carboxyvinyl)-3-phosphoshikimate <=> Chorismate + Orthophosphate (R01714, EC 4.2.3.5). Catalysed by chorismate synthase: aroC (SPHFLASMR4Y_02069).

Reaction sequence 5:
Step 1: Chorismate => Anthranilate. Chorismate + Ammonia <=> Anthranilate + Pyruvate + H2O (R00985, EC 4.1.3.27). Catalysed by anthranilate synthase component I: trpE (SPHFLASMR4Y_01081); anthranilate synthase component II: guaA (SPHFLASMR4Y_01086). Alternatively: Chorismate + L-Glutamine <=> Anthranilate + Pyruvate + L-Glutamate (R00986, EC 4.1.3.27). Catalysed by anthranilate synthase component I: trpE; anthranilate synthase component II: guaA.
Step 2: Anthranilate => N-(5-Phospho-D-ribosyl)anthranilate. N-(5-Phospho-D-ribosyl)anthranilate + Diphosphate <=> Anthranilate + 5-Phospho-alpha-D-ribose 1-diphosphate (R01073, EC 2.4.2.18). Catalysed by anthranilate phosphoribosyltransferase: trpD (SPHFLASMR4Y_01087).
Step 3: N-(5-Phospho-D-ribosyl)anthranilate <=> 1-(2-Carboxyphenylamino)-1-deoxy-D-ribulose 5-phosphate (R03509, EC 5.3.1.24). Catalysed by phosphoribosylanthranilate isomerase: trpF (SPHFLASMR4Y_01203).
Step 4: 1-(2-Carboxyphenylamino)-1-deoxy-D-ribulose 5-phosphate => Indoleglycerol phosphate. 1-(2-Carboxyphenylamino)-1-deoxy-D-ribulose 5-phosphate <=> Indoleglycerol phosphate + CO2 + H2O (R03508, EC 4.1.1.48). Catalysed by indole-3-glycerol phosphate synthase: trpC (SPHFLASMR4Y_01088).
Step 5: Indoleglycerol phosphate => L-Tryptophan. L-Serine + Indoleglycerol phosphate <=> L-Tryptophan + D-Glyceraldehyde 3-phosphate + H2O (R02722, EC 4.2.1.20). Catalysed by tryptophan synthase alpha chain: trpA (SPHFLASMR4Y_01205); tryptophan synthase beta chain: trpB (SPHFLASMR4Y_01204).

Reaction sequence 6:
Step 1: L-Glutamate => N-Acetyl-L-glutamate. Acetyl-CoA + L-Glutamate <=> CoA + N-Acetyl-L-glutamate (R00259, EC 2.3.1.1). Catalysed by glutamate N-acetyltransferase / amino-acid N-acetyltransferase: oat2 (SPHFLASMR4Y_01059).
Step 2: N-Acetyl-L-glutamate => N-Acetyl-L-glutamate 5-phosphate. ATP + N-Acetyl-L-glutamate <=> ADP + N-Acetyl-L-glutamate 5-phosphate (R02649, EC 2.7.2.8). Catalysed by acetylglutamate kinase: argB (SPHFLASMR4Y_01574).
Step 3: N-Acetyl-L-glutamate 5-phosphate => N-Acetyl-L-glutamate 5-semialdehyde. N-Acetyl-L-glutamate 5-semialdehyde + Orthophosphate + NADP+ <=> N-Acetyl-L-glutamate 5-phosphate + NADPH + H+ (R03443, EC 1.2.1.38). Catalysed by N-acetyl-gamma-glutamyl-phosphate reductase: argC (SPHFLASMR4Y_03039).
Step 4: N-Acetyl-L-glutamate 5-semialdehyde => N-Acetylornithine. N-Acetylornithine + 2-Oxoglutarate <=> N-Acetyl-L-glutamate 5-semialdehyde + L-Glutamate (R02283, EC 2.6.1.11). Catalysed by acetylornithine/N-succinyldiaminopimelate aminotransferase: astC.
Step 5: N-Acetylornithine => L-Ornithine. N-Acetylornithine + H2O <=> Acetate + L-Ornithine (R00669, EC 3.5.1.16). Catalysed by acetylornithine deacetylase: argE (SPHFLASMR4Y_02636). Alternatively: N-Acetylornithine + L-Glutamate <=> L-Ornithine + N-Acetyl-L-glutamate (R02282, EC 2.3.1.35). Catalysed by glutamate N-acetyltransferase / amino-acid N-acetyltransferase: oat2.

Reaction sequence 7:
Step 1: Glycerone phosphate <=> D-Glyceraldehyde 3-phosphate. D-Glyceraldehyde 3-phosphate <=> Glycerone phosphate (R01015, EC 5.3.1.1). Catalysed by triosephosphate isomerase (TIM): tpiA (SPHFLASMR4Y_01079).
Step 2: D-Glyceraldehyde 3-phosphate <=> 3-Phospho-D-glyceroyl phosphate. D-Glyceraldehyde 3-phosphate + Orthophosphate + NAD+ <=> 3-Phospho-D-glyceroyl phosphate + NADH + H+ (R01061, EC 1.2.1.12). Catalysed by glyceraldehyde 3-phosphate dehydrogenase (phosphorylating): gapA (SPHFLASMR4Y_01132).
Step 3: 3-Phospho-D-glyceroyl phosphate <=> 3-Phospho-D-glycerate. ATP + 3-Phospho-D-glycerate <=> ADP + 3-Phospho-D-glyceroyl phosphate (R01512, EC 2.7.2.3). Catalysed by phosphoglycerate kinase: pgk (SPHFLASMR4Y_01131).
Step 4: 3-Phospho-D-glycerate <=> 2-Phospho-D-glycerate. 2-Phospho-D-glycerate <=> 3-Phospho-D-glycerate (R01518, EC 5.4.2.11). Catalysed by 2,3-bisphosphoglycerate-dependent phosphoglycerate mutase: gpmA (SPHFLASMR4Y_01530).
Step 5: 2-Phospho-D-glycerate <=> Phosphoenolpyruvate. 2-Phospho-D-glycerate <=> Phosphoenolpyruvate + H2O (R00658, EC 4.2.1.11). Catalysed by enolase 1/2/3: eno (SPHFLASMR4Y_01025).
Step 6: Phosphoenolpyruvate => Pyruvate. ATP + Pyruvate <=> ADP + Phosphoenolpyruvate (R00200, EC 2.7.1.40). Catalysed by pyruvate kinase: ttuE (SPHFLASMR4Y_02219).

Reaction sequence 8:
Step 1: L-Aspartate => 4-Phospho-L-aspartate. Reaction R00480 (lysC), as in step 1 of reaction sequence 2.
Step 2: 4-Phospho-L-aspartate => L-Aspartate 4-semialdehyde. Reaction R02291 (asd2), as in step 2 of reaction sequence 2.
Step 3: L-Aspartate 4-semialdehyde => L-Homoserine. L-Homoserine + NAD+ <=> L-Aspartate 4-semialdehyde + NADH + H+ (R01773, EC 1.1.1.3). Catalysed by homoserine dehydrogenase: hom (SPHFLASMR4Y_02886). Alternatively: L-Homoserine + NADP+ <=> L-Aspartate 4-semialdehyde + NADPH + H+ (R01775, EC 1.1.1.3). Catalysed by homoserine dehydrogenase: hom.
Step 4: L-Homoserine => O-Phospho-L-homoserine. ATP + L-Homoserine <=> ADP + O-Phospho-L-homoserine (R01771, EC 2.7.1.39). Catalysed by homoserine kinase type II: thrB (SPHFLASMR4Y_00060).
Step 5: O-Phospho-L-homoserine => L-Threonine. O-Phospho-L-homoserine + H2O <=> L-Threonine + Orthophosphate (R01466, EC 4.2.3.1). Catalysed by threonine synthase: thrC (SPHFLASMR4Y_03052).

Reaction sequence 9:
Step 1: D-Fructose 6-phosphate + D-Glyceraldehyde 3-phosphate <=> D-Erythrose 4-phosphate + D-Xylulose 5-phosphate (R01067, EC 2.2.1.1). Catalysed by transketolase: tktA (SPHFLASMR4Y_01133).
Step 2: D-Erythrose 4-phosphate + D-Fructose 6-phosphate <=> Sedoheptulose 7-phosphate + D-Glyceraldehyde 3-phosphate. Sedoheptulose 7-phosphate + D-Glyceraldehyde 3-phosphate <=> D-Erythrose 4-phosphate + D-Fructose 6-phosphate (R08575, EC 2.2.1.2). Catalysed by transaldolase: tal (SPHFLASMR4Y_00143).
Step 3: Sedoheptulose 7-phosphate + D-Glyceraldehyde 3-phosphate <=> D-Ribose 5-phosphate + D-Xylulose 5-phosphate (R01641, EC 2.2.1.1). Catalysed by transketolase: tktA.
Step 4: D-Xylulose 5-phosphate <=> D-Ribulose 5-phosphate. D-Ribulose 5-phosphate <=> D-Xylulose 5-phosphate (R01529, EC 5.1.3.1). Catalysed by ribulose-phosphate 3-epimerase: rpe (SPHFLASMR4Y_01543).
Step 5: D-Ribulose 5-phosphate <=> D-Ribose 5-phosphate. D-Ribose 5-phosphate <=> D-Ribulose 5-phosphate (R01056, EC 5.3.1.6). Catalysed by ribose 5-phosphate isomerase B: ywlF (SPHFLASMR4Y_01265).

Reaction sequence 10:
Step 1: 3-Phospho-D-glycerate <=> 3-Phosphonooxypyruvate. 3-Phospho-D-glycerate + NAD+ <=> 3-Phosphonooxypyruvate + NADH + H+ (R01513, EC 1.1.1.95). Catalysed by D-3-phosphoglycerate dehydrogenase / 2-oxoglutarate reductase: serA (SPHFLASMR4Y_02063).
Step 2: 3-Phosphonooxypyruvate <=> O-Phospho-L-serine. O-Phospho-L-serine + 2-Oxoglutarate <=> 3-Phosphonooxypyruvate + L-Glutamate (R04173, EC 2.6.1.52). Catalysed by phosphoserine aminotransferase: serC (SPHFLASMR4Y_02062).
Step 3: O-Phospho-L-serine => L-Serine. O-Phospho-L-serine + H2O <=> L-Serine + Orthophosphate (R00582, EC 3.1.3.3). Catalysed by phosphoserine phosphatase: serB (SPHFLASMR4Y_00909).

Reaction sequence 11:
Step 1: Oxaloacetate + Acetyl-CoA => Citrate. Citrate + CoA <=> Acetyl-CoA + H2O + Oxaloacetate (R00351, EC 2.3.3.1). Catalysed by citrate synthase: gltA (SPHFLASMR4Y_01097).
Step 2: Citrate => Isocitrate. Citrate <=> cis-Aconitate + H2O (R01325, EC 4.2.1.3). Catalysed by aconitate hydratase A / 2-methylisocitrate dehydratase: acn (SPHFLASMR4Y_01498). Then: Isocitrate <=> cis-Aconitate + H2O (R01900, EC 4.2.1.3). Catalysed by aconitate hydratase A / 2-methylisocitrate dehydratase: acn. Alternatively: Citrate <=> Isocitrate (R01324, EC 4.2.1.3). Catalysed by aconitate hydratase A / 2-methylisocitrate dehydratase: acn.
Step 3: Isocitrate => 2-Oxoglutarate. Isocitrate + NADP+ <=> Oxalosuccinate + NADPH + H+ (R01899, EC 1.1.1.42). Catalysed by isocitrate dehydrogenase: icd (SPHFLASMR4Y_01305). Then: Oxalosuccinate <=> 2-Oxoglutarate + CO2 (R00268, EC 1.1.1.42). Catalysed by isocitrate dehydrogenase: icd. Alternatively: Isocitrate + NADP+ <=> 2-Oxoglutarate + CO2 + NADPH + H+ (R00267, EC 1.1.1.42). Catalysed by isocitrate dehydrogenase: icd.

Reaction sequence 12:
Step 1: L-Glutamate => L-Glutamyl 5-phosphate. ATP + L-Glutamate <=> ADP + L-Glutamyl 5-phosphate (R00239, EC 2.7.2.11). Catalysed by glutamate 5-kinase: proB (SPHFLASMR4Y_01644), proB (SPHFLASMR4Y_01862).
Step 2: L-Glutamyl 5-phosphate => L-Glutamate 5-semialdehyde. L-Glutamate 5-semialdehyde + Orthophosphate + NADP+ <=> L-Glutamyl 5-phosphate + NADPH + H+ (R03313, EC 1.2.1.41). Catalysed by glutamate-5-semialdehyde dehydrogenase: proA (SPHFLASMR4Y_02511).
Step 3: L-Glutamate 5-semialdehyde => (S)-1-Pyrroline-5-carboxylate. L-Glutamate 5-semialdehyde <=> (S)-1-Pyrroline-5-carboxylate + H2O (R03314). Non-enzymatic.
Step 4: (S)-1-Pyrroline-5-carboxylate => L-Proline. L-Proline + NADP+ <=> (S)-1-Pyrroline-5-carboxylate + NADPH + H+ (R01251, EC 1.5.1.2). Catalysed by pyrroline-5-carboxylate reductase: proC (SPHFLASMR4Y_01645).

Reaction sequence 13:
Step 1: Carbamoyl phosphate + L-Ornithine => L-Citrulline. Carbamoyl phosphate + L-Ornithine <=> Orthophosphate + L-Citrulline (R01398, EC 2.1.3.3). Catalysed by ornithine carbamoyltransferase: pyrB (SPHFLASMR4Y_00731).
Step 2: L-Citrulline + L-Aspartate => N-(L-Arginino)succinate. ATP + L-Citrulline + L-Aspartate <=> AMP + Diphosphate + N-(L-Arginino)succinate (R01954, EC 6.3.4.5). Catalysed by argininosuccinate synthase: argG (SPHFLASMR4Y_00583).
Step 3: N-(L-Arginino)succinate => L-Arginine + Fumarate. N-(L-Arginino)succinate <=> Fumarate + L-Arginine (R01086, EC 4.3.2.1). Catalysed by argininosuccinate lyase: fumC (SPHFLASMR4Y_02762).

Reaction sequence 14:
Step 1: L-Serine => O-Acetyl-L-serine. L-Serine + Acetyl-CoA <=> O-Acetyl-L-serine + CoA (R00586, EC 2.3.1.30). Catalysed by serine O-acetyltransferase: cysE (SPHFLASMR4Y_00708).
Step 2: O-Acetyl-L-serine + Hydrogen sulfide => L-Cysteine. O-Acetyl-L-serine + Hydrogen sulfide <=> L-Cysteine + Acetate (R00897, EC 2.5.1.47). Catalysed by cysteine synthase: cysK (SPHFLASMR4Y_00077), cysK (SPHFLASMR4Y_01221), cysK (SPHFLASMR4Y_02686).

Reaction sequence 15 (genes listed for only part of it):
Step 1: L-Aspartate => 4-Phospho-L-aspartate. Reaction R00480 (lysC), as in step 1 of reaction sequence 2.
Step 2: 4-Phospho-L-aspartate => L-Aspartate 4-semialdehyde. Reaction R02291 (asd2), as in step 2 of reaction sequence 2.
Step 3: L-Aspartate 4-semialdehyde => L-Homoserine. Reaction R01773 (hom), as in step 3 of reaction sequence 8. Alternatively: Reaction R01775 (hom), as in step 3 of reaction sequence 8.
Step 4: L-Homoserine => O-Succinyl-L-homoserine. Succinyl-CoA + L-Homoserine <=> CoA + O-Succinyl-L-homoserine (R01777, EC 2.3.1.46). Catalysed by homoserine O-acetyltransferase/O-succinyltransferase: metX (SPHFLASMR4Y_02398).
Step 5: O-Succinyl-L-homoserine => L-Cystathionine. Reaction R03260. No gene is listed for this step.
Step 6: From the product of step 3: L-Homoserine => O-Phospho-L-homoserine. Reaction R01771 (thrB), as in step 4 of reaction sequence 8.
Step 7: O-Phospho-L-homoserine => L-Cystathionine. Reaction R13363. No gene is listed for this step.
Step 8: L-Cystathionine => L-Homocysteine. L-Cystathionine + H2O <=> L-Homocysteine + Ammonia + Pyruvate (R01286, EC 4.4.1.13). Catalysed by cysteine-S-conjugate beta-lyase: metC (SPHFLASMR4Y_01840).
Step 9: L-Homocysteine => L-Methionine. 5-Methyltetrahydrofolate + L-Homocysteine <=> Tetrahydrofolate + L-Methionine (R00946, EC 2.1.1.13). Catalysed by 5-methyltetrahydrofolate--homocysteine methyltransferase: metH (SPHFLASMR4Y_03316), metH (SPHFLASMR4Y_03317).

Reaction sequence 16:
Step 1: Chorismate <=> Prephenate (R01715, EC 5.4.99.5). Catalysed by chorismate mutase: SPHFLASMR4Y_01359.
Step 2: Prephenate => Phenylpyruvate. Prephenate <=> Phenylpyruvate + H2O + CO2 (R01373, EC 4.2.1.51). Catalysed by prephenate dehydratase: pheA (SPHFLASMR4Y_02056).
Step 3: Phenylpyruvate => L-Phenylalanine. L-Phenylalanine + 2-Oxoglutarate <=> Phenylpyruvate + L-Glutamate (R00694, EC 2.6.1.1, 2.6.1.9). Catalysed by aspartate aminotransferase: SPHFLASMR4Y_03190; histidinol-phosphate aminotransferase: pat.

Reaction sequence 17 (genes listed for only part of it):
Step 1: Pyruvate => (R)-2-Methylmalate. Reaction R07399. No gene is listed for this step.
Step 2: (R)-2-Methylmalate => 2-Methylmaleate. (R)-2-Methylmalate <=> 2-Methylmaleate + H2O (R03896, EC 4.2.1.35). Catalysed by 3-isopropylmalate/(R)-2-methylmalate dehydratase large subunit: leuC (SPHFLASMR4Y_02107), leuC (SPHFLASMR4Y_02610), leuC (SPHFLASMR4Y_03227); 3-isopropylmalate/(R)-2-methylmalate dehydratase small subunit: leuD (SPHFLASMR4Y_02106), leuD1 (SPHFLASMR4Y_02609), leuD (SPHFLASMR4Y_03229).
Step 3: 2-Methylmaleate => D-erythro-3-Methylmalate. 2-Methylmaleate + H2O <=> D-erythro-3-Methylmalate (R03898, EC 4.2.1.35). Catalysed by 3-isopropylmalate/(R)-2-methylmalate dehydratase large subunit: leuC; 3-isopropylmalate/(R)-2-methylmalate dehydratase small subunit: leuD, leuD1.
Step 4: D-erythro-3-Methylmalate => 2-Oxobutanoate. 2-Oxobutanoate + CO2 + NADH + H+ <=> D-erythro-3-Methylmalate + NAD+ (R00994, EC 1.1.1.85). Catalysed by 3-isopropylmalate dehydrogenase: leuB (SPHFLASMR4Y_01180).

Further reactions:
N-Acetyl-L-citrulline => L-Citrulline. N-Acetyl-L-citrulline + H2O <=> Acetate + L-Citrulline (R09107, EC 3.5.1.16). Catalysed by acetylornithine deacetylase: argE.
L-Threonine => 2-Oxobutanoate. L-Threonine <=> 2-Oxobutanoate + Ammonia (R00996, EC 4.3.1.19). Catalysed by threonine dehydratase: tdcB (SPHFLASMR4Y_00644), tdcB (SPHFLASMR4Y_00831).
L-Methionine => S-Adenosyl-L-methionine. Orthophosphate + Diphosphate + S-Adenosyl-L-methionine <=> ATP + L-Methionine + H2O (R00177, EC 2.5.1.6). Catalysed by S-adenosylmethionine synthetase: metK (SPHFLASMR4Y_02046).
D-Fructose 6-phosphate <=> D-Fructose 1,6-bisphosphate. ATP + D-Fructose 6-phosphate <=> ADP + D-Fructose 1,6-bisphosphate (R00756, EC 2.7.1.11). Catalysed by ATP-dependent phosphofructokinase / diphosphate-dependent phosphofructokinase: pfp (SPHFLASMR4Y_01199).
D-Fructose 1,6-bisphosphate <=> D-Glyceraldehyde 3-phosphate. D-Fructose 1,6-bisphosphate <=> Glycerone phosphate + D-Glyceraldehyde 3-phosphate (R01068, EC 4.1.2.13). Catalysed by fructose-bisphosphate aldolase, class I: fda (SPHFLASMR4Y_01130).
Prephenate => 3-(4-Hydroxyphenyl)pyruvate. Prephenate + NAD+ <=> 3-(4-Hydroxyphenyl)pyruvate + CO2 + NADH + H+ (R01728, EC 1.3.1.12). Catalysed by cyclohexadieny/prephenate dehydrogenase: tyrA (SPHFLASMR4Y_02396).
3-(4-Hydroxyphenyl)pyruvate => L-Tyrosine. L-Tyrosine + 2-Oxoglutarate <=> 3-(4-Hydroxyphenyl)pyruvate + L-Glutamate (R00734, EC 2.6.1.1, 2.6.1.9). Catalysed by aspartate aminotransferase: SPHFLASMR4Y_03190; histidinol-phosphate aminotransferase: pat.
L-Arogenate => L-Tyrosine. L-Arogenate + NAD+ <=> L-Tyrosine + CO2 + NADH + H+ (R00732, EC 1.3.1.43). Catalysed by cyclohexadieny/prephenate dehydrogenase: tyrA.
L-Arogenate => L-Phenylalanine. L-Arogenate <=> L-Phenylalanine + H2O + CO2 (R00691, EC 4.2.1.51). Catalysed by prephenate dehydratase: pheA.
D-Ribose 5-phosphate => 5-Phospho-alpha-D-ribose 1-diphosphate. ATP + D-Ribose 5-phosphate <=> AMP + 5-Phospho-alpha-D-ribose 1-diphosphate (R01049, EC 2.7.6.1). Catalysed by ribose-phosphate pyrophosphokinase: prs (SPHFLASMR4Y_02409).
3-Methyl-2-oxobutanoic acid => alpha-Isopropylmalate. alpha-Isopropylmalate + CoA <=> Acetyl-CoA + 3-Methyl-2-oxobutanoic acid + H2O (R01213, EC 2.3.3.13). Catalysed by 2-isopropylmalate synthase: leuA (SPHFLASMR4Y_00914).
alpha-Isopropylmalate => (2R,3S)-3-Isopropylmalate. (2R,3S)-3-Isopropylmalate <=> alpha-Isopropylmalate (R10170, EC 4.2.1.33). Catalysed by 3-isopropylmalate/(R)-2-methylmalate dehydratase large subunit: leuC; 3-isopropylmalate/(R)-2-methylmalate dehydratase small subunit: leuD, leuD1.
(2R,3S)-3-Isopropylmalate => 4-Methyl-2-oxopentanoate. (2R,3S)-3-Isopropylmalate + NAD+ <=> 4-Methyl-2-oxopentanoate + CO2 + NADH + H+ (R10052, EC 1.1.1.85). Catalysed by 3-isopropylmalate dehydrogenase: leuB.
L-Aspartate <=> Oxaloacetate. L-Aspartate + 2-Oxoglutarate <=> Oxaloacetate + L-Glutamate (R00355, EC 2.6.1.1). Catalysed by aspartate aminotransferase: SPHFLASMR4Y_03190.
L-Aspartate => L-Asparagine. ATP + L-Aspartate + L-Glutamine + H2O <=> AMP + Diphosphate + L-Asparagine + L-Glutamate (R00578, EC 6.3.5.4). Catalysed by asparagine synthase (glutamine-hydrolysing): asnO (SPHFLASMR4Y_00311), asnB (SPHFLASMR4Y_00979), asnO (SPHFLASMR4Y_01656).
L-Glutamate => L-Glutamine. ATP + L-Glutamate + Ammonia <=> ADP + Orthophosphate + L-Glutamine (R00253, EC 6.3.1.2). Catalysed by glutamine synthetase: glnA (SPHFLASMR4Y_01516).
L-Glutamine => L-Glutamate. 2 L-Glutamate + NADP+ <=> L-Glutamine + 2-Oxoglutarate + NADPH + H+ (R00114, EC 1.4.1.13). Catalysed by glutamate synthase (NADPH) large chain: gltB (SPHFLASMR4Y_01471), gltB (SPHFLASMR4Y_02531); glutamate synthase (NADPH) small chain: gltD (SPHFLASMR4Y_01472), gltD (SPHFLASMR4Y_02533).
L-Threonine <=> Glycine. L-Threonine <=> Glycine + Acetaldehyde (R00751, EC 4.1.2.48). Catalysed by threonine aldolase: ltaE (SPHFLASMR4Y_01605).
Glycine <=> L-Serine. 5,10-Methylenetetrahydrofolate + Glycine + H2O <=> Tetrahydrofolate + L-Serine (R00945, EC 2.1.2.1). Catalysed by glycine hydroxymethyltransferase: glyA (SPHFLASMR4Y_01264).
L-Serine => Pyruvate. L-Serine <=> Pyruvate + Ammonia (R00220, EC 4.3.1.17, 4.3.1.19). Catalysed by L-serine dehydratase: sdaB (SPHFLASMR4Y_02174); threonine dehydratase: tdcB.
(S)-1-Pyrroline-5-carboxylate => L-Proline. L-Proline + NAD+ <=> (S)-1-Pyrroline-5-carboxylate + NADH + H+ (R01248, EC 1.5.1.2). Catalysed by pyrroline-5-carboxylate reductase: proC.
O-Phospho-L-serine => L-Cysteine. O-Phospho-L-serine + Hydrogen sulfide <=> L-Cysteine + Orthophosphate (R07274, EC 2.5.1.47). Catalysed by cysteine synthase: cysK.
L-Phenylalanine => L-Tyrosine. Tetrahydrobiopterin + L-Phenylalanine + Oxygen <=> Dihydrobiopterin + L-Tyrosine + H2O (R01795, EC 1.14.16.1). Catalysed by phenylalanine-4-hydroxylase: phhA (SPHFLASMR4Y_00604).
L-Histidinol => L-Histidine. L-Histidinol + 2 NAD+ + H2O <=> L-Histidine + 2 NADH + 2 H+ (R01158, EC 1.1.1.23). Catalysed by histidinol dehydrogenase: hisD.
L-Leucine <=> 4-Methyl-2-oxopentanoate. L-Leucine + 2-Oxoglutarate <=> 4-Methyl-2-oxopentanoate + L-Glutamate (R01090, EC 2.6.1.42). Catalysed by branched-chain amino acid aminotransferase: ilvE.

This pathway is Biosynthesis of amino acids - Sphingorhabdus sp. SMR4y.
KEGG pathway sfla01230
Class: Pathway map

This map presents a modular architecture of the biosynthesis pathways of twenty amino acids, which may be viewed as consisting of the core part and its extensions. The core part is the KEGG module for conversion of three-carbon compounds from glyceraldehyde-3P to pyruvate, together with the pathways around serine and glycine. This KEGG module is the most conserved one in the KEGG MODULE database and is found in almost all the completely sequenced genomes. The extensions are the pathways containing the reaction modules RM001, RM033, RM032, and RM002 for biosynthesis of branched-chain amino acids (left) and basic amino acids (bottom), and the pathways for biosynthesis of histidine and aromatic amino acids (top right). It is interesting to note that the so-called essential amino acids that cannot be synthesized in human and other organisms generally appear in these extensions. Furthermore, the bottom extension of basic amino acids appears to be most divergent containing multiple pathways for lysine biosynthesis and multiple gene sets for arginine biosynthesis.

Modules complete in this genome:
Valine/isoleucine biosynthesis, pyruvate => valine / 2-oxobutanoate => isoleucine (M00019)
Serine biosynthesis, glycerate-3P => serine (M00020)
Cysteine biosynthesis, serine => cysteine (M00021)
Shikimate pathway, phosphoenolpyruvate + erythrose-4P => chorismate (M00022)
Tryptophan biosynthesis, chorismate => tryptophan (M00023)
Histidine biosynthesis, PRPP => histidine (M00026)
Ornithine biosynthesis, glutamate => ornithine (M00028)
Citrate cycle, first carbon oxidation, oxaloacetate => 2-oxoglutarate (M00010)
Glycolysis, core module involving three-carbon compounds (M00002)
PRPP biosynthesis, ribose-5P => PRPP (M00005)
Pentose phosphate pathway, non-oxidative phase, fructose-6P => ribose-5P (M00007)
Proline biosynthesis, glutamate => proline (M00015)
Lysine biosynthesis, succinyl-DAP pathway, aspartate => lysine (M00016)
Threonine biosynthesis, aspartate => homoserine => threonine (M00018)
Isoleucine biosynthesis, threonine => 2-oxobutanoate => isoleucine (M00570)
Leucine biosynthesis, 2-oxoisovalerate => 2-oxoisocaproate (M00432)
Arginine biosynthesis, ornithine => arginine (M00844)
